Lactobacillus rhamnosus strain Lrh47 (Tjmoutinho/Lactobacillus): Lysine biosynthesis
Organism: Lacticaseibacillus rhamnosus
8 reactions and 6 genes.
The model file names no subsystems; reactions are grouped by the subsystem or pathway that their identifiers have in BiGG, VMH, KEGG or MetaCyc, so a group may be only a fragment of its pathway.

1. Acetyl-L,L-diaminopimelate aminotransferase, EC 2.6.1.-
   2-Oxoglutarate + N-acetyl-LL-2,6-diaminopimelate ⇌ L-Glutamate + L-2-Acetamido-6-oxopimelate  (cytosol)
   Genes: 47715_._280_._peg_._1015 or 47715_._280_._peg_._1738

2. Acetyl-CoA:L-2,3,4,5-tetrahydrodipicolinate N2-acetyltransferase, EC 2.3.1.89
   H2O + Acetyl-CoA + tetrahydrodipicolinate ⇌ CoA + L-2-Acetamido-6-oxopimelate  (cytosol)
   Genes: 47715_._280_._peg_._630

3. N6-Acetyl-LL-2,6-diaminoheptanedioate amidohydrolase, EC 3.5.1.47
   H2O + N-acetyl-LL-2,6-diaminopimelate ⇌ Acetate + LL-2,6-Diaminopimelate  (cytosol)
   Genes: 47715_._280_._peg_._629

4. LL-2,6-Diaminoheptanedioate 2-epimerase, EC 5.1.1.7
   LL-2,6-Diaminopimelate ⇌ meso-2,6-Diaminopimelate  (cytosol)
   Genes: 47715_._280_._peg_._634

5. meso-2,6-diaminoheptanedioate carboxy-lyase (L-lysine-forming), EC 4.1.1.20
   H+ + meso-2,6-Diaminopimelate ⇌ CO2 + L-Lysine  (cytosol)
   Genes: 47715_._280_._peg_._631

6. UDP-N-acetylmuramoyl-L-alanyl-D-glutamate:(L)-meso-2,6-diaminoheptanedioate gamma-ligase (ADP-forming), EC 6.3.2.13
   ATP + meso-2,6-Diaminopimelate + UDP-N-acetylmuramoyl-L-alanyl-D-glutamate → ADP + Phosphate + H+ + UDP-N-acetylmuramoyl-L-alanyl-D-gamma-glutamyl-meso-2-6-diaminopimelate  (cytosol)

7. UDP-N-acetylmuramoyl-L-alanyl-D-glutamyl-meso-2,6-diaminoheptanedioate:D-alanyl-D-alanine ligase(ADP-forming), EC 6.3.2.10, 6.3.2.15
   ATP + Ala-Ala + UDP-N-acetylmuramoyl-L-alanyl-D-gamma-glutamyl-meso-2-6-diaminopimelate → ADP + Phosphate + H+ + UDP-N-acetylmuramoyl-L-alanyl-D-glutamyl-6-carboxy-L-lysyl-D-alanyl- D-alanine  (cytosol)

8. rxn03012, EC 3.5.99.-
   L-2-Amino-6-oxopimelate → H2O + H+ + tetrahydrodipicolinate  (cytosol)

Genes: 47715_._280_._peg_._1015, 47715_._280_._peg_._1738, 47715_._280_._peg_._630, 47715_._280_._peg_._634, 47715_._280_._peg_._629, 47715_._280_._peg_._631